# Cardiolipin Biosynthesis CL(22:5(4Z,7Z,10Z,13Z,16Z)/22:5(4Z,7Z,10Z,13Z,16Z)/22:5(4Z,7Z,10Z,13Z,16Z)/22:5(4Z,7Z,10Z,13Z,16Z)) (SMP0029973, PW030851)

Organism: Homo sapiens
Category: Metabolite Pathway / Metabolic

## Description
Cardiolipin (CL) is an important component of the inner mitochondrial membrane where it constitutes about 20% of the total lipid composition. It is essential for the optimal function of numerous enzymes that are involved in mitochondrial energy metabolism. (Wikipedia) Cardiolipin biosynthesis occurs mainly in the mitochondria, but there also exists an alternative synthesis route for CDP-diacylglycerol that takes place in the endoplasmic reticulum. This second route may supplement this pathway. All membrane-localized enzymes are coloured dark green in the image. First, dihydroxyacetone phosphate (or glycerone phosphate) from glycolysis is used by the cytosolic enzyme glycerol-3-phosphate dehydrogenase [NAD(+)] to synthesize sn-glycerol 3-phosphate. Second, the mitochondrial outer membrane enzyme glycerol-3-phosphate acyltransferase esterifies an acyl-group to the sn-1 position of sn-glycerol 3-phosphate to form 1-acyl-sn-glycerol 3-phosphate (lysophosphatidic acid or LPA). Third, the enzyme 1-acyl-sn-glycerol-3-phosphate acyltransferase converts LPA into phosphatidic acid (PA or 1,2-diacyl-sn-glycerol 3-phosphate) by esterifying an acyl-group to the sn-2 position of the glycerol backbone. PA is then transferred to the inner mitochondrial membrane to continue cardiolipin synthesis. Fourth, magnesium-dependent phosphatidate cytidylyltransferase catalyzes the conversion of PA into CDP-diacylglycerol. Fifth, CDP-diacylglycerol--glycerol-3-phosphate 3-phosphatidyltransferase synthesizes phosphatidylglycerophosphate (PGP). Sixth, phosphatidylglycerophosphatase and protein-tyrosine phosphatase dephosphorylates PGP to form phosphatidylglycerol (PG). Last, cardiolipin synthase catalyzes the synthesis of cardiolipin by transferring a phosphatidyl group from a second CDP-diacylglycerol to PG. It requires a divalent metal cation cofactor.

## Steps
1. NADH + Dihydroxyacetone phosphate + Hydrogen Ion => NAD + Glycerol 3-phosphate; enzyme: Glycerol-3-phosphate dehydrogenase [NAD(+)], cytoplasmic (GPD1)
2. Osbondoyl-CoA + Glycerol 3-phosphate => Coenzyme A + LPA(22:5(4Z,7Z,10Z,13Z,16Z)/0:0); enzyme: Glycerol-3-phosphate acyltransferase 1, mitochondrial (GPAM)
3. Osbondoyl-CoA + LPA(22:5(4Z,7Z,10Z,13Z,16Z)/0:0) => Coenzyme A + PA(22:5(4Z,7Z,10Z,13Z,16Z)/22:5(4Z,7Z,10Z,13Z,16Z)); enzyme: 1-acyl-sn-glycerol-3-phosphate acyltransferase epsilon (AGPAT5)
4. Cytidine triphosphate + PA(22:5(4Z,7Z,10Z,13Z,16Z)/22:5(4Z,7Z,10Z,13Z,16Z)) => CDP-DG(22:5(4Z,7Z,10Z,13Z,16Z)/22:5(4Z,7Z,10Z,13Z,16Z)) + Pyrophosphate; enzyme: Phosphatidate cytidylyltransferase 2 (CDS2); EC 2.7.7.41
5. CDP-DG(22:5(4Z,7Z,10Z,13Z,16Z)/22:5(4Z,7Z,10Z,13Z,16Z)) + Glycerol 3-phosphate => Cytidine monophosphate + PGP(22:5(4Z,7Z,10Z,13Z,16Z)/22:5(4Z,7Z,10Z,13Z,16Z)); enzyme: CDP-diacylglycerol--glycerol-3-phosphate 3-phosphatidyltransferase, mitochondrial (PGS1); EC 2.7.8.5
6. Water + PGP(22:5(4Z,7Z,10Z,13Z,16Z)/22:5(4Z,7Z,10Z,13Z,16Z)) => Phosphate + PG(22:5(4Z,7Z,10Z,13Z,16Z)/22:5(4Z,7Z,10Z,13Z,16Z)); enzyme: Phosphatidylglycerophosphatase and protein-tyrosine phosphatase 1 (PTPMT1)
7. CDP-DG(22:5(4Z,7Z,10Z,13Z,16Z)/22:5(4Z,7Z,10Z,13Z,16Z)) + PG(22:5(4Z,7Z,10Z,13Z,16Z)/22:5(4Z,7Z,10Z,13Z,16Z)) => Cytidine monophosphate + CL(22:5(4Z,7Z,10Z,13Z,16Z)/22:5(4Z,7Z,10Z,13Z,16Z)/22:5(4Z,7Z,10Z,13Z,16Z)/22:5(4Z,7Z,10Z,13Z,16Z)); enzyme: Cardiolipin synthase (CRLS1)

## Linked pathways
Glycolysis via Dihydroxyacetone phosphate

## Proteins
Phosphatidate cytidylyltransferase 2 (CDS2, O95674); Cardiolipin synthase (CRLS1, Q9UJA2); CDP-diacylglycerol--glycerol-3-phosphate 3-phosphatidyltransferase, mitochondrial (PGS1, Q32NB8); Glycerol-3-phosphate acyltransferase 1, mitochondrial (GPAM, Q9HCL2); Glycerol-3-phosphate dehydrogenase [NAD(+)], cytoplasmic (GPD1, P21695); Phosphatidylglycerophosphatase and protein-tyrosine phosphatase 1 (PTPMT1, Q8WUK0); 1-acyl-sn-glycerol-3-phosphate acyltransferase epsilon (AGPAT5, Q9NUQ2)

## Metabolites
CDP-DG(22:5(4Z,7Z,10Z,13Z,16Z)/22:5(4Z,7Z,10Z,13Z,16Z)); CL(22:5(4Z,7Z,10Z,13Z,16Z)/22:5(4Z,7Z,10Z,13Z,16Z)/22:5(4Z,7Z,10Z,13Z,16Z)/22:5(4Z,7Z,10Z,13Z,16Z)); Coenzyme A; Cytidine monophosphate; Cytidine triphosphate; Dihydroxyacetone phosphate; Glycerol 3-phosphate; Hydrogen Ion; LPA(22:5(4Z,7Z,10Z,13Z,16Z)/0:0); NAD; NADH; Osbondoyl-CoA; PA(22:5(4Z,7Z,10Z,13Z,16Z)/22:5(4Z,7Z,10Z,13Z,16Z)); PG(22:5(4Z,7Z,10Z,13Z,16Z)/22:5(4Z,7Z,10Z,13Z,16Z)); PGP(22:5(4Z,7Z,10Z,13Z,16Z)/22:5(4Z,7Z,10Z,13Z,16Z)); Phosphate; Pyrophosphate; Water

## References
PMID 16678169, PMID 21173190, PMID 22409430, PMID 18238778, PMID 16460752, PMID 24549054, PMID 7772607, PMID 14702039, PMID 17974005